Carbon fixation pathways in prokaryotes - Staphylococcus aureus CA-347 (MRSA)
KEGG pathway sauc00720
Organism: Staphylococcus aureus CA-347 (MRSA) (Prokaryotes > Bacteria > Bacilli > Staphylococcus)
Projected from a reference pathway through KEGG orthologs, so not all of it need apply to this organism.
Class: Metabolism > Energy metabolism

Carbon fixation is an important pathway for autotrophs living in various environments. Plants and cyanobacteria fix CO2 as organic compounds using solar energy mainly by the reductive pentose phosphate cycle (also called Calvin cycle, Calvin-Benson cycle, or Calvin-Benson-Bassham cycle). There are, at least, five additional carbon fixation pathways known to exist in autotrophic bacteria and archaea, which differ in reducing compounds, energy source, and oxygen sensitivity of enzymes. (i) The reductive citric acid cycle (Arnon-Buchanan cycle) is found in microaerophiles and anaerobes, such as green sulfur bacteria. In one complete turn of this cycle, four molecules of CO2 are fixed by the enzymes that are sensitive to oxygen, resulting in the production of one molecule of oxaloacetate, which is itself an intermediate of the cycle. (ii) The reductive acetyl-CoA pathway (Wood-Ljungdahl pathway) is found in strictly anaerobic bacteria and archaea (Proteobacteria, Planctomycetes, Spirochaetes, and Euryarchaeota), some of which are methane-forming. A bifunctional enzyme, carbon monoxide dehydrogenase/acetyl-CoA synthase, catalyzes the reactions from CO2 to CO and from CO2 to a methyl group, and then to generate acetyl-CoA. (iii) The 3-hydroxypropionate bicycle is found in some green non-sulphur bacteria of the family Chloroflexaceae. In one complete turn of this bicycle, three molecules of bicarbonate are converted into one molecule of pyruvate. In addition, this bicycle provides the secondary benefit of useful intermediates for biosynthesis: acetyl-CoA, glyoxylate, and succinyl-CoA. (iv) The hydroxypropionate-hydroxybutyrate cycle is found in aerobic Crenarchaeota, Acidianus, Metallosphaera, and Sulfolobales. Some of the intermediates and the carboxylation reactions are the same as in the 3-hydroxypropionate bicycle. One complete turn of this cycle generates two molecules of acetyl-CoA, one of which is reutilized in the the cycle and the other is removed for cell material biosynthesis. (v) The dicarboxylate-hydroxybutyrate cycle was named after its intermediates: succinate (a kind of dicarboxylate) and hydroxybutyrate. This cycle has been found only in Ignicoccus hospitals, a strictly anaerobic hyperthermophilic archaea. Recent genome study suggests that this cycle may exist in Desulfurococcales (to which Ignicoccus belongs) and Thermoproteales (a taxon close to the origin of archaea). The first half of the cycle, from acetyl-CoA to succinate-CoA, corresponds to the reductive citric acid cycle and the latter half of the cycle, from succinate-CoA to two molecules of acetyl-CoA, corresponds to the hydroxypropionate-hydroxybutyrate cycle.

Phosphate acetyltransferase-acetate kinase pathway, acetyl-CoA => acetate (module M00579, complete in this genome)
Step 1: Acetyl-CoA <=> Acetyl phosphate. Acetyl-CoA + Orthophosphate <=> CoA + Acetyl phosphate (R00230, EC 2.3.1.8). Catalysed by phosphate acetyltransferase: pta (CA347_603).
Step 2: Acetyl phosphate <=> Acetate. ATP + Acetate <=> ADP + Acetyl phosphate (R00315, EC 2.7.2.1). Catalysed by acetate kinase: ackA (CA347_1702).

Reductive citrate cycle (Arnon-Buchanan cycle) (module M00173, partly present)
Step 1: Acetyl-CoA => Pyruvate. 2 Reduced ferredoxin + Acetyl-CoA + CO2 + 2 H+ <=> 2 Oxidized ferredoxin + Pyruvate + CoA (R01196, EC 1.2.7.11). Catalysed by 2-oxoglutarate/2-oxoacid ferredoxin oxidoreductase subunit alpha: CA347_1207; 2-oxoglutarate/2-oxoacid ferredoxin oxidoreductase subunit beta: CA347_1208.
Step 2: Pyruvate => Phosphoenolpyruvate. Reaction R00199 or R00206. No gene is listed for this step.
Step 3: Phosphoenolpyruvate => Oxaloacetate. Reaction R00345. No gene is listed for this step.
  Alternative to steps 2-3: Pyruvate => Oxaloacetate. ATP + Pyruvate + HCO3- <=> ADP + Orthophosphate + Oxaloacetate (R00344, EC 6.4.1.1). Catalysed by pyruvate carboxylase: pyc (CA347_1029).
Step 4: Oxaloacetate => (S)-Malate. Reaction R00342. No gene is listed for this step.
Step 5: (S)-Malate <=> Fumarate. (S)-Malate <=> Fumarate + H2O (R01082, EC 4.2.1.2). Catalysed by fumarate hydratase, class II: fumC (CA347_1839).
Step 6: Fumarate <=> Succinate. Quinone + Succinate <=> Hydroquinone + Fumarate (R02164, EC 1.3.5.1). Catalysed by succinate dehydrogenase flavoprotein subunit: sdhA (CA347_1064); succinate dehydrogenase iron-sulfur subunit: CA347_1065; succinate dehydrogenase cytochrome b subunit: sdhC (CA347_1063).
Step 7: Succinate => Succinyl-CoA. ATP + Succinate + CoA <=> ADP + Orthophosphate + Succinyl-CoA (R00405, EC 6.2.1.5). Catalysed by succinyl-CoA synthetase alpha subunit: sucD (CA347_1163); succinyl-CoA synthetase beta subunit: sucC (CA347_1162).
Step 8: Succinyl-CoA => 2-Oxoglutarate. 2 Reduced ferredoxin + Succinyl-CoA + CO2 + 2 H+ <=> 2 Oxidized ferredoxin + 2-Oxoglutarate + CoA (R01197, EC 1.2.7.11, 1.2.7.3). Catalysed by 2-oxoglutarate/2-oxoacid ferredoxin oxidoreductase subunit alpha: CA347_1207; 2-oxoglutarate/2-oxoacid ferredoxin oxidoreductase subunit beta: CA347_1208.
Step 9: 2-Oxoglutarate => Isocitrate. Isocitrate + NADP+ <=> 2-Oxoglutarate + CO2 + NADPH + H+ (R00267, EC 1.1.1.42). Catalysed by isocitrate dehydrogenase: icd (CA347_1686).
Step 10: Isocitrate => cis-Aconitate. Isocitrate <=> cis-Aconitate + H2O (R01900, EC 4.2.1.3). Catalysed by aconitate hydratase A / 2-methylisocitrate dehydratase: acnA (CA347_1288).
Step 11: cis-Aconitate => Citrate. Citrate <=> cis-Aconitate + H2O (R01325, EC 4.2.1.3). Catalysed by aconitate hydratase A / 2-methylisocitrate dehydratase: acnA.
Step 12: Citrate => (3S)-Citryl-CoA. Reaction R01322. No gene is listed for this step.
Step 13: (3S)-Citryl-CoA => Oxaloacetate + Acetyl-CoA. Reaction R00354. No gene is listed for this step.

Further reactions
  Acetyl-CoA => Malonyl-CoA. ATP + Acetyl-CoA + HCO3- <=> ADP + Orthophosphate + Malonyl-CoA (R00742, EC 6.4.1.2). Catalysed by acetyl-CoA carboxylase, biotin carboxylase subunit: accC (CA347_1524), CA347_1600; acetyl-CoA carboxylase carboxyl transferase subunit alpha: accA (CA347_1691); acetyl-CoA carboxylase carboxyl transferase subunit beta: accD (CA347_1692); acetyl-CoA carboxylase biotin carboxyl carrier protein: accB (CA347_1525), CA347_1601.
  Acetoacetyl-CoA => Acetyl-CoA. 2 Acetyl-CoA <=> CoA + Acetoacetyl-CoA (R00238, EC 2.3.1.9). Catalysed by acetyl-CoA C-acetyltransferase: thlA (CA347_367), CA347_591.
  Formate + Tetrahydrofolate => 10-Formyltetrahydrofolate. Tetrahydrofolate + Formate + ATP <=> ADP + Orthophosphate + 10-Formyltetrahydrofolate (R00943, EC 6.3.4.3). Catalysed by formate--tetrahydrofolate ligase: fhs (CA347_1722).
  10-Formyltetrahydrofolate => 5,10-Methenyltetrahydrofolate. 5,10-Methenyltetrahydrofolate + H2O <=> 10-Formyltetrahydrofolate + H+ (R01655, EC 3.5.4.9). Catalysed by methylenetetrahydrofolate dehydrogenase (NADP+) / methenyltetrahydrofolate cyclohydrolase: folD (CA347_979).
  5,10-Methenyltetrahydrofolate => 5,10-Methylenetetrahydrofolate. 5,10-Methylenetetrahydrofolate + NADP+ <=> 5,10-Methenyltetrahydrofolate + NADPH (R01220, EC 1.5.1.5). Catalysed by methylenetetrahydrofolate dehydrogenase (NADP+) / methenyltetrahydrofolate cyclohydrolase: folD.
  Acetate => Acetyl-CoA. ATP + Acetate + CoA <=> AMP + Diphosphate + Acetyl-CoA (R00235, EC 6.2.1.1). Catalysed by acetyl-CoA synthetase: CA347_1723, CA347_2685.

Compounds on the reference map, across all species
CO2; Pyruvate; Acetyl-CoA; 2-Oxoglutarate; Acetate; Oxaloacetate; Succinate; Glyoxylate; Formate; Phosphoenolpyruvate; Malonyl-CoA; Succinyl-CoA; Propanoyl-CoA; Tetrahydrofolate; Fumarate; 5,10-Methylenetetrahydrofolate; (S)-Malate; Citrate; 3-Oxopropanoate; Acetyl phosphate; Succinate semialdehyde; 10-Formyltetrahydrofolate; CO; HCO3-; Isocitrate; Acetoacetyl-CoA; cis-Aconitate; 5-Methyltetrahydrofolate; 5,10-Methenyltetrahydrofolate; (3S)-Citryl-CoA; (S)-Methylmalonyl-CoA; Crotonoyl-CoA; Propenoyl-CoA; 4-Hydroxybutanoic acid; (3S)-Citramalyl-CoA; 3-Hydroxypropanoate; (S)-3-Hydroxybutanoyl-CoA; (R)-Methylmalonyl-CoA; L-Malyl-CoA; 3-Hydroxypropionyl-CoA; L-erythro-3-Methylmalyl-CoA; 2-Methylfumaryl-CoA; 4-Hydroxybutyryl-CoA; 3-Methylfumaryl-CoA

Modules complete in this genome
  Phosphate acetyltransferase-acetate kinase pathway, acetyl-CoA => acetate (M00579)

Related pathways
  Carbon fixation by Calvin cycle
